Tyrosine Biosynthesis (PW300256)

Organism: Acidaminococcus fermentans DSM 20731
Category: Metabolic
Propagated by homology from PW000806

Summary
Tyrosine is one of the amino acid used in protein synthesis. The tyrosine biosynthesis pathways is connected with the chorismate biosynthesis pathway. Chorismate biosynthesis produce the chorismate, which can further be converted to prephenate by T-protein. Combined with cofactor, NAD, prephenate has been further converted to 4-Hydroxyphenylpyruvic acid by T-protein with generated NADH and carbon dioxide. Tyrosine aminotransferase catalyzes 4-Hydroxyphenylpyruvic acid to tyrosine, and also converts glutamic acid to oxoglutaric acid. Tyrosine will be further catalyzed into various molecules such as 2-iminoacetate, p-Cresol, 5'Deoxyadenosine and L-Methionine; or it will be exported from cell via the lysine exporter.